One subsystem of reduced_model_S7 (LewisLabUCSD/iCHO3K), a genome-scale metabolic model of an organism or community that the file does not name: 10 reactions and 23 genes.

- nicotinamide adenine dinucleotide phosphate + all-trans-retinol => proton + nicotinamide adenine dinucleotide phosphate - reduced + all-trans-retinal in the endoplasmic reticulum. NADP-Retinol Dehydrogenase, encoded by Rdh11 or Dhrs9 or Rdh8 or Rdh10 or Rdh12 or Dhrs3.
- all-trans-retinal <=> cis-9-retinal in the endoplasmic reticulum. RE2651, no gene assigned.
- h2o + nicotinamide adenine dinucleotide + cis-9-retinal <=> 2 proton + nicotinamide adenine dinucleotide - reduced + 9-cis-retinoate in the endoplasmic reticulum. RE1901, no gene assigned.
- retinoate <=> 9-cis-retinoate in the endoplasmic reticulum. RE2658, no gene assigned.
- nicotinamide adenine dinucleotide + all-trans-retinol => proton + nicotinamide adenine dinucleotide - reduced + all-trans-retinal in the endoplasmic reticulum. Alcohol Dehydrogenase, encoded by LOC100762147 or Rdh5 or Adhfe1 or LOC100760372 or LOC100767061 or Adh7 or Adh5 or LOC100767633.
- retinoate <=> 13-cis-retinoate in the cytosol. 13-cis-retinoic acid isomerase, encoded by LOC100766772 or Gstp1.
- h2o + nicotinamide adenine dinucleotide + cis-13-retinal <=> 2 proton + nicotinamide adenine dinucleotide - reduced + 13-cis-retinoate in the endoplasmic reticulum. RE1903, no gene assigned.
- h2o + nicotinamide adenine dinucleotide + cis-13-retinal <=> 2 proton + nicotinamide adenine dinucleotide - reduced + retinoate in the endoplasmic reticulum. RE3050, no gene assigned.
- o2 + proton + nicotinamide adenine dinucleotide phosphate - reduced + retinoate => h2o + nicotinamide adenine dinucleotide phosphate + 4 hydroxy retinoic acid in the endoplasmic reticulum. HMR_6701, encoded by LOC100755549.
- udp-d-glucuronate + 4 hydroxy retinoic acid => proton + udp c9h11n2o12p2 + rac-4-hydroxy-4-o-(beta-d-glucuronide)-all-trans-retinoate in the endoplasmic reticulum. Glucuronosyltransferase, encoded by LOC100762673 or LOC100751325 or LOC100755423 or LOC100763538 or LOC100762963 or LOC100763430.

Subsystem: VITAMIN A METABOLISM